One subsystem of RA7 (SystemsBioinformatics/pub-data), a genome-scale metabolic model of Pseudomonas putida KT2440: 9 reactions and 9 genes.

- ATP + 3-phospho-D-glycerate ⇌ ADP + 3-phospho-D-glyceroyl-phosphate in the system. phosphoglycerate kinase;3-phosphoglycerate kinase (EC 2.7.2.3), encoded by PP_4963.
- D-glyceraldehyde 3-phosphate + NAD+ + phosphate ⇌ 3-phospho-D-glyceroyl-phosphate + NADH + H+ in the system. glyceraldehyde-3-phosphate dehydrogenase;glyceraldehyde 3-phosphate dehydrogenase;NAD+-dependent glyceraldehyde-3-phosphate dehydrogenase;NAD-dependent glyceraldehyde-3-phosphate dehydrogenase (EC 1.2.1.12), encoded by PP_1009 or PP_2149.
- fructose 1,6-bisphosphate + H2O → beta-D-fructofuranose 6-phosphate + phosphate in the system. fructose 1,6-bisphosphatase;fructose-1,6-bisphosphatase;fructose-1,6-biphosphate phosphatase (EC 3.1.3.11), encoded by PP_5040.
- Sedoheptulose7-phosphate + D-glyceraldehyde 3-phosphate ⇌ D-erythrose 4-phosphate + beta-D-fructofuranose 6-phosphate in the system. transaldolase (EC 2.2.1.2), encoded by PP_2168.
- D-erythrose 4-phosphate + D-xylulose 5-phosphate ⇌ beta-D-fructofuranose 6-phosphate + D-glyceraldehyde 3-phosphate in the system. transketolase;D-fructose 6-phosphate:D-glyceraldehyde-3-phosphate glycolaldehydetransferase (EC 2.2.1.1), encoded by PP_4965.
- D-glyceraldehyde 3-phosphate ⇌ glycerone phosphate in the system. triosephosphate isomerase;triose-phosphate isomerase;D-glyceraldehyde-3-phosphate aldose-ketose-isomerase;triose phosphate isomerase (EC 5.3.1.1), encoded by PP_4715.
- Sedoheptulose7-phosphate + D-glyceraldehyde 3-phosphate ⇌ ribose-5-phosphate + D-xylulose 5-phosphate in the system. sedoheptulose-7-phosphate:D-glyceraldehyde-3-phosphate glycoaldehyde transferase;transketolase (EC 2.2.1.1), encoded by PP_4965.
- ribose-5-phosphate ⇌ D-ribulose 5-phosphate in the system. ribose-5-phosphate isomerase A;ribose 5-phosphate isomerase (EC 5.3.1.6), encoded by PP_5150.
- D-ribulose 5-phosphate ⇌ D-xylulose 5-phosphate in the system. ribulose phosphate 3-epimerase;ribulose-phosphate 3-epimerase;pentose-5-phosphate 3-epimerase (EC 5.1.3.1), encoded by PP_0415.

Subsystem: formaldehyde assimilation III (dihydroxyacetone cycle)